iJN678 (SBRG/bigg_models_data), a genome-scale metabolic model of Synechocystis sp. PCC 6803: subsystems with one or two reactions

1. Cyanophycinase, EC 3.4.15.6
   2 H2O + Cyanophycin (multi-Larginyl-poli [L--aspartic acid]) polimer (n+2) => L-Aspartate + L-Arginine + Cyanophycin (multi-Larginyl-poli [L--aspartic acid]) polimer (n)  (cytosplasm)
   Genes: slr2001
2. Cyanophycin sinthetase, EC 6.3.2.29, 6.3.2.30
   2 ATP + L-Aspartate + L-Arginine + Cyanophycin (multi-Larginyl-poli [L--aspartic acid]) polimer (n) => 2 ADP + 2 H+ + 2 Phosphate + Cyanophycin (multi-Larginyl-poli [L--aspartic acid]) polimer (n+2)  (cytosplasm)
   Genes: slr2002
Subsystem: Cyanophycin metabolism

1. Bidirectional [NiFe] Hydrogenase, EC 1.12.1.3, 1.12.1.5
   H+ + NADPH <=> NADP+ + H2  (cytosplasm)
   Genes: sll1220 and sll1221 and sll1223 and sll1224 and sll1226
Subsystem: Hydrogen production

1. myo-Inositol-1-phosphate synthase, EC 5.5.1.4
   D-Glucose 6-phosphate => 1D-myo-Inositol 1-phosphate  (cytosplasm)
   Genes: (sll1722) or (sll1981)
2. myo-inositol 1-phosphatase, EC 3.1.3.25
   H2O + 1D-myo-Inositol 1-phosphate => Phosphate + myo-Inositol  (cytosplasm)
   Genes: sll1383
Subsystem: Inositol phosphate metabolism